tRNA processing in an organism or community that the file does not name
Subsystem of output_pathwaytools_HS (PaulineGHG/aucomana), a genome-scale metabolic model of an organism or community that the file does not name. It holds 10 reactions and 5 genes.

1. ribonuclease P protein component
   a tRNA precursor with a 5' extension and a short 3' extension + H2O -> a tRNA precursor with a short 3' extension + a tRNA fragment  (cytosol)
   Genes: CP000802_1_3917

2. ribonuclease PH
   a tRNA precursor with a short 3' extension + phosphate -> an uncharged tRNA + a ribonucleoside diphosphate  (cytosol)
   Genes: CP000802_1_3854

3. ribonuclease D
   a tRNA precursor with a short 3' extension -> an uncharged tRNA + a nucleoside 5'-monophosphate  (cytosol)
   Genes: CP000802_1_1883

4. exoribonuclease II
   a tRNA precursor with a 5' extension and a long 3' trailer + H2O -> a tRNA precursor with a 5' extension + a ribonucleoside 5'-monophosphate  (cytosol)
   Genes: CP000802_1_1392

5. ribonuclease P protein component
   a tRNA precursor with a 5' extension + H2O -> an uncharged tRNA + a tRNA fragment  (cytosol)
   Genes: CP000802_1_3917

6. ribonuclease E
   a polycistronic tRNA precursor + H2O -> a tRNA precursor with a 5' extension and a long 3' trailer + a polycistronic tRNA precursor  (cytosol)
   Genes: CP000802_1_1201

7. ribonuclease E
   H2O + a polycistronic tRNA precursor -> a tRNA precursor with a 5' extension and a short 3' extension + a polycistronic tRNA precursor  (cytosol)
   Genes: CP000802_1_1201

8. ribonuclease PH
   a tRNA precursor with a 5' extension and a short 3' extension + phosphate -> a tRNA precursor with a 5' extension + a ribonucleoside diphosphate  (cytosol)
   Genes: CP000802_1_3854

9. ribonuclease D
   a tRNA precursor with a 5' extension and a short 3' extension -> a tRNA precursor with a 5' extension + a ribonucleoside 5'-monophosphate  (cytosol)
   Genes: CP000802_1_1883

10. exoribonuclease II
   a tRNA precursor with a 5' extension and a long 3' trailer + H2O -> a tRNA precursor with a 5' extension and a short 3' extension + a nucleoside 5'-monophosphate  (cytosol)
   Genes: CP000802_1_1392